AGORA 1.03 Staphylococcus hominis subsp. hominis C80: Cholesterol metabolism
Organism: Staphylococcus hominis subsp. hominis C80
5 reactions and 4 genes.

reaction | equation | compartment | EC | gene rule | PMID
DMATT: Dimethylallyltranstransferase | Dimethylallyl diphosphate + Isopentenyl diphosphate → Geranyl diphosphate + Diphosphate | cytosol | 2.5.1.1 | g.1455.peg.101 and unknown genes | -
GRTT: Geranyltranstransferase | Geranyl diphosphate + Isopentenyl diphosphate → Farnesyl diphosphate + Diphosphate | cytosol | 2.5.1.10 | (g.1455.peg.101 and unknown genes or g.1455.peg.101 | -
FRDPFT: farnesyl-diphosphate:farnesyl-diphosphate farnesyltransferase (4,4-diapophytoene forming) | 2 Farnesyl diphosphate → Dehydrosqualene + 2 Diphosphate | cytosol | - | g.1455.peg.1073 | -
FRTT: Farnesyltranstransferase | Farnesyl diphosphate + Isopentenyl diphosphate → 2-trans,6-trans,10-trans-geranylgeranyl diphosphate(3-) + Diphosphate | cytosol | 2.5.1.29 | g.1455.peg.251 | -
FT: Farnesyltranstransferase (Trans, Trans, Cis-Geranylgeranyl Diphosphate-Generating) | Farnesyl diphosphate + Isopentenyl diphosphate → Diphosphate + trans,trans,cis-Geranylgeranyl diphosphate | cytosol | 2.5.1.- | g.1455.peg.749 | -